Path2Models BMID000000142059: Valine, leucine and isoleucine biosynthesis
Organism: Pseudomonas putida ND6
24 reactions and 18 genes.
The model assigns no subsystems; reactions are grouped by the KEGG pathway of their KEGG reaction, so a group may be only a fragment of its pathway. Arrows are two-way because the pipeline did not curate directions.

1. R03898 (MNXR15483_i), EC 4.2.1.35
   H2O + citraconate(2-) <-> D-erythro-3-methylmalate(2-)  (intracellular)
   Genes: YSA_01853 or YSA_01854
   KEGG R03898

2. (2R,3S)-3-methylmalate:NAD+ oxidoreductase (MNXR14719_i), EC 1.1.1.85, 1.1.1.n5
   NADH(2-) + CO(2) + 2-oxobutanoate <-> D-erythro-3-methylmalate(2-) + NAD(+)  (intracellular)
   Genes: YSA_01850
   KEGG R00994

3. L-leucine:NAD+ oxidoreductase (deaminating) (MNXR5732_i), EC 1.4.1.9
   H(+) + NADH(2-) + NH4(+) + 4-methyl-2-oxopentanoate <-> L-leucine zwitterion + H2O + NAD(+)  (intracellular)
   Genes: YSA_03174 or YSA_00014
   KEGG R01088

4. L-Leucine:2-oxoglutarate aminotransferase (MNXR31792_i), EC 2.6.1.42, 2.6.1.6, 2.6.1.67
   4-methyl-2-oxopentanoate + L-glutamate <-> L-leucine zwitterion + 2-oxoglutarate  (intracellular)
   Genes: YSA_00014 or YSA_03174
   KEGG R01090

5. L-Valine:2-oxoglutarate aminotransferase (MNXR32586_i), EC 2.6.1.42, 2.6.1.6
   3-methyl-2-oxobutanoate + L-glutamate <-> L-valine zwitterion + 2-oxoglutarate  (intracellular)
   Genes: YSA_00014 or YSA_02012 or YSA_03174
   KEGG R01214

6. L-Isoleucine:2-oxoglutarate aminotransferase (MNXR31743_i), EC 2.6.1.42, 2.6.1.67
   2-oxoglutarate + L-isoleucine zwitterion <-> (S)-3-methyl-2-oxovalerate + L-glutamate  (intracellular)
   Genes: YSA_00014 or YSA_03174
   KEGG R02199

7. (R)-2,3-Dihydroxy-3-methylpentanoate hydro-lyase (MNXR1536_i), EC 4.2.1.9
   H2O + (S)-3-methyl-2-oxovalerate <-> (2R,3R)-2,3-dihydroxy-3-methylpentanoate  (intracellular)
   Genes: YSA_04388
   KEGG R05070

8. (R)-2,3-Dihydroxy-3-methylpentanoate:NADP+ oxidoreductase (isomerizing) (MNXR15892_i), EC 1.1.1.86
   H(+) + (R)-3-hydroxy-3-methyl-2-oxopentanoate + NADPH <-> (2R,3R)-2,3-dihydroxy-3-methylpentanoate + NADP(+)  (intracellular)
   Genes: YSA_03307
   KEGG R05068

9. (R)-2,3-Dihydroxy-3-methylbutanoate:NADP+ oxidoreductase (isomerizing) (MNXR15675_i), EC 1.1.1.86
   H(+) + 3-hydroxy-3-methyl-2-oxobutanoate + NADPH <-> NADP(+) + 2,3-dihydroxy-3-methylbutanoate  (intracellular)
   Genes: YSA_03307
   KEGG R04440

10. 2,3-Dihydroxy-3-methylbutanoate hydro-lyase (MNXR1535_i), EC 4.2.1.9
   2,3-dihydroxy-3-methylbutanoate <-> H2O + 3-methyl-2-oxobutanoate  (intracellular)
   Genes: YSA_04388
   KEGG R01209, R04441

11. acetyl-CoA:3-methyl-2-oxobutanoate C-acetyltransferase (thioester-hydrolysing, carboxymethyl-forming) (MNXR3135_i), EC 2.3.3.13, 4.1.3.12
   H2O + acetyl-CoA(4-) + 3-methyl-2-oxobutanoate <-> H(+) + CoA + (2S)-2-isopropylmalate(2-)  (intracellular)
   Genes: YSA_07132
   KEGG R01213

12. 2-Isopropylmalate hydro-lyase (MNXR3134_i), EC 4.2.1.33
   (2S)-2-isopropylmalate(2-) <-> 2-isopropylmaleate(2-) + H2O  (intracellular)
   Genes: YSA_01853 or YSA_01854
   KEGG R03968

13. 3-Isopropylmalate hydro-lyase (MNXR3133_i), EC 4.2.1.33
   (2R,3S)-3-isopropylmalate(2-) <-> 2-isopropylmaleate(2-) + H2O  (intracellular)
   Genes: YSA_01853 or YSA_01854
   KEGG R04001

14. L-Valine:pyruvate aminotransferase (MNXR5342_i), EC 2.6.1.66
   3-methyl-2-oxobutanoate + L-alanine zwitterion <-> L-valine zwitterion + pyruvate  (intracellular)
   Genes: YSA_02012 or YSA_00014 or YSA_03174
   KEGG R01215

15. pyruvate:2-oxobutanoate acetaldehydetransferase (decarboxylating) (MNXR385_i), EC 2.2.1.6, 4.1.3.18
   H(+) + 2-oxobutanoate + pyruvate <-> (S)-2-hydroxy-2-ethyl-3-oxobutanoate + CO(2)  (intracellular)
   Genes: YSA_02867 or YSA_03309 or YSA_03312 or YSA_08062 or YSA_11118
   KEGG R08648

16. (S)-2-Aceto-2-hydroxybutanoate:NADP+ oxidoreductase (isomerizing) (MNXR15893_i), EC 1.1.1.86, 5.4.99.3
   (S)-2-hydroxy-2-ethyl-3-oxobutanoate <-> (R)-3-hydroxy-3-methyl-2-oxopentanoate  (intracellular)
   Genes: YSA_03307
   KEGG R05069

17. pyruvate:pyruvate acetaldehydetransferase (decarboxylating) (MNXR392_i), EC 2.2.1.6, 4.1.3.18
   H(+) + 2 pyruvate <-> CO(2) + 2-acetyllactate  (intracellular)
   Genes: YSA_02867 or YSA_03309 or YSA_03312 or YSA_08062 or YSA_11118
   KEGG R00006, R00226

18. 2-Acetolactate methylmutase (MNXR6714_i), EC 1.1.1.86, 5.4.99.3
   3-hydroxy-3-methyl-2-oxobutanoate <-> 2-acetyllactate  (intracellular)
   Genes: YSA_03307
   KEGG R03052, R05071

19. R01652 (MNXR3962_i), EC 1.1.1.85
   H(+) + (2S)-2-isopropyl-3-oxosuccinate(2-) <-> CO(2) + 4-methyl-2-oxopentanoate  (intracellular)
   Genes: YSA_01850
   KEGG R01652

20. L-Valine:NAD+ oxidoreductase(deaminating) (MNXR14818_i), EC 1.4.1.23, 1.4.1.9
   H(+) + NADH(2-) + NH4(+) + 3-methyl-2-oxobutanoate <-> L-valine zwitterion + H2O + NAD(+)  (intracellular)
   Genes: YSA_03174 or YSA_00014 or YSA_02012
   KEGG R01434

21. 3-Isopropylmalate:NAD+ oxidoreductase (MNXR3132_i), EC 1.1.1.85
   H(+) + NADH(2-) + (2S)-2-isopropyl-3-oxosuccinate(2-) <-> NAD(+) + (2R,3S)-3-isopropylmalate(2-)  (intracellular)
   Genes: YSA_01850
   KEGG R04426

22. L-Isoleucine:NAD+ oxidoreductase(deaminating) (MNXR14982_i), EC 1.4.1.9
   H2O + L-isoleucine zwitterion + NAD(+) <-> H(+) + NADH(2-) + NH4(+) + (S)-3-methyl-2-oxovalerate  (intracellular)
   Genes: YSA_03174 or YSA_00014
   KEGG R02196

23. L-threonine ammonia-lyase (2-oxobutanoate-forming) (MNXR5058_i), EC 4.3.1.19
   NH4(+) + 2-oxobutanoate <-> L-threonine zwitterion  (intracellular)
   Genes: YSA_00602 or YSA_04426 or YSA_10699 or YSA_11276
   KEGG R00996

24. (R)-2-Methylmalate hydro-lyase (MNXR7636_i), EC 4.2.1.35
   H2O + citraconate(2-) <-> D-citramalate(2-)  (intracellular)
   Genes: YSA_01853 or YSA_01854
   KEGG R03896

Genes: YSA_00602, YSA_04426, YSA_10699, YSA_11276, YSA_03174, YSA_00014, YSA_02012, YSA_01853, YSA_01854, YSA_01850, YSA_03307, YSA_07132, YSA_04388, YSA_02867, YSA_03309, YSA_03312, YSA_08062, YSA_11118